A KEGG organism pathway
Organism: Clupea harengus (Atlantic herring) (Eukaryotes > Animals > Fishes > other Teleostei)
Projected from a reference pathway through KEGG orthologs, so not all of it need apply to this organism.

Reaction sequence 1 (genes listed for only part of it)
1) UDP-N-acetyl-alpha-D-glucosamine => N-Acetyl-D-mannosamine. UDP-N-acetyl-alpha-D-glucosamine + H2O <=> N-Acetyl-D-mannosamine + UDP (R00414, EC 3.2.1.183). Catalysed by bifunctional UDP-N-acetylglucosamine 2-epimerase / N-acetylmannosamine kinase: gne (105903526).
2) N-Acetyl-D-mannosamine => N-Acetyl-D-mannosamine 6-phosphate. ATP + N-Acetyl-D-mannosamine <=> ADP + N-Acetyl-D-mannosamine 6-phosphate (R02705, EC 2.7.1.60). Catalysed by bifunctional UDP-N-acetylglucosamine 2-epimerase / N-acetylmannosamine kinase: gne.
3) N-Acetyl-D-mannosamine 6-phosphate => N-Acetylneuraminate 9-phosphate. N-Acetylneuraminate 9-phosphate + Orthophosphate <=> N-Acetyl-D-mannosamine 6-phosphate + Phosphoenolpyruvate + H2O (R04435, EC 2.5.1.56, 2.5.1.57). Catalysed by sialic acid synthase: nansa (105903578).
4) N-Acetylneuraminate 9-phosphate => N-Acetylneuraminate. N-Acetylneuraminate 9-phosphate + H2O <=> N-Acetylneuraminate + Orthophosphate (R01805, EC 3.1.3.29). Catalysed by N-acylneuraminate-9-phosphatase: nanp (122131878).
5) N-Acetylneuraminate <=> CMP-N-acetylneuraminate. CTP + N-Acetylneuraminate <=> Diphosphate + CMP-N-acetylneuraminate (R01117, EC 2.7.7.43). Catalysed by N-acylneuraminate/3-deoxy-D-glycero-D-galacto-nononate cytidylyltransferase: cmasa (105909987).
6) CMP-N-acetylneuraminate <=> CMP-N-glycoloylneuraminate. Reaction R01115. No gene is listed for this step.

Reaction sequence 2
1) D-Fructose 6-phosphate => D-Glucosamine 6-phosphate. L-Glutamine + D-Fructose 6-phosphate <=> L-Glutamate + D-Glucosamine 6-phosphate (R00768, EC 2.6.1.16). Catalysed by glutamine---fructose-6-phosphate transaminase (isomerizing): gfpt1 (105902760), gfpt2 (105907472), 105912367.
2) D-Glucosamine 6-phosphate => N-Acetyl-D-glucosamine 6-phosphate. Acetyl-CoA + D-Glucosamine 6-phosphate <=> CoA + N-Acetyl-D-glucosamine 6-phosphate (R02058, EC 2.3.1.4). Catalysed by glucosamine-phosphate N-acetyltransferase: gnpnat1 (105896202).
3) N-Acetyl-D-glucosamine 6-phosphate <=> N-Acetyl-alpha-D-glucosamine 1-phosphate (R08193, EC 5.4.2.3). Catalysed by phosphoacetylglucosamine mutase: pgm3 (105889807).
4) N-Acetyl-alpha-D-glucosamine 1-phosphate => UDP-N-acetyl-alpha-D-glucosamine. UTP + N-Acetyl-alpha-D-glucosamine 1-phosphate <=> Diphosphate + UDP-N-acetyl-alpha-D-glucosamine (R00416, EC 2.7.7.23). Catalysed by UDP-N-acetylglucosamine/UDP-N-acetylgalactosamine diphosphorylase: uap1 (105906048), uap1l1 (105909125).

Reaction sequence 3
1) alpha-D-Glucose => alpha-D-Glucose 6-phosphate. ATP + alpha-D-Glucose <=> ADP + alpha-D-Glucose 6-phosphate (R01786, EC 2.7.1.1, 2.7.1.2). Catalysed by hexokinase: hk2 (105890014), hk1 (105890935), hkdc1 (105890937), 105897396, 105898373; glucokinase: gck (105903589).
2) alpha-D-Glucose 6-phosphate => D-Glucose 1-phosphate. D-Glucose 1-phosphate <=> alpha-D-Glucose 6-phosphate (R00959, EC 5.4.2.2). Catalysed by phosphoglucomutase: 105891376, pgm1 (105913145); phosphoglucomutase / phosphopentomutase: pgm2 (105903533).
3) D-Glucose 1-phosphate => UDP-glucose. UTP + D-Glucose 1-phosphate <=> Diphosphate + UDP-glucose (R00289, EC 2.7.7.9). Catalysed by UTP--glucose-1-phosphate uridylyltransferase: ugp2b (105893478), ugp2a (105909394).

Reaction sequence 4
1) D-Mannose => D-Mannose 6-phosphate. ATP + D-Mannose <=> ADP + D-Mannose 6-phosphate (R01326, EC 2.7.1.1). Catalysed by hexokinase: hk2, hk1, hkdc1, 105897396, 105898373.
2) D-Mannose 6-phosphate <=> D-Mannose 1-phosphate (R01818, EC 5.4.2.8). Catalysed by phosphomannomutase: pmm1 (105897986), pmm2 (105905774).
3) D-Mannose 1-phosphate => GDP-mannose. GTP + D-Mannose 1-phosphate <=> Diphosphate + GDP-mannose (R00885, EC 2.7.7.13). Catalysed by mannose-1-phosphate guanylyltransferase: gmppaa (105902665), gmppb (105903032), gmppab (105907596).

Reaction sequence 5
1) GDP-mannose => GDP-4-dehydro-6-deoxy-D-mannose. GDP-mannose <=> GDP-4-dehydro-6-deoxy-D-mannose + H2O (R00888, EC 4.2.1.47). Catalysed by GDPmannose 4,6-dehydratase: gmds (105910754).
2) GDP-4-dehydro-6-deoxy-D-mannose => GDP-L-fucose. GDP-L-fucose + NADP+ <=> GDP-4-dehydro-6-deoxy-D-mannose + NADPH + H+ (R05692, EC 1.1.1.271). Catalysed by GDP-L-fucose synthase: 105893759.

Reaction sequence 6
1) L-Fucose => L-Fucose 1-phosphate. ATP + L-Fucose <=> ADP + L-Fucose 1-phosphate (R03161, EC 2.7.1.52). Catalysed by fucokinase: fcsk (105910356).
2) L-Fucose 1-phosphate => GDP-L-fucose. GTP + L-Fucose 1-phosphate <=> Diphosphate + GDP-L-fucose (R01951, EC 2.7.7.30). Catalysed by fucose-1-phosphate guanylyltransferase: fpgt (105895229).

Reaction sequence 7 (genes listed for only part of it)
1) UDP-glucose => UDP-glucuronate. UDP-glucose + H2O + 2 NAD+ <=> UDP-glucuronate + 2 NADH + 2 H+ (R00286, EC 1.1.1.22). Catalysed by UDPglucose 6-dehydrogenase: 105892446, ugdh (105903996).
2) UDP-glucuronate => UDP-D-xylose. UDP-glucuronate <=> UDP-D-xylose + CO2 (R01384, EC 4.1.1.35). Catalysed by UDP-glucuronate decarboxylase: uxs1 (105893329).
3) UDP-D-xylose <=> UDP-L-arabinose. Reaction R01473. No gene is listed for this step.

Reaction sequence 8 (genes listed for only part of it)
1) myo-Inositol => D-Glucuronate. myo-Inositol + Oxygen <=> D-Glucuronate + H2O (R01184, EC 1.13.99.1). Catalysed by inositol oxygenase: miox (105892537).
2) D-Glucuronate => D-Glucuronate 1-phosphate. ATP + D-Glucuronate <=> ADP + D-Glucuronate 1-phosphate (R01476, EC 2.7.1.43). Catalysed by glucuronokinase: gkup (105893755).
3) D-Glucuronate 1-phosphate => UDP-glucuronate. Reaction R01381. No gene is listed for this step.

Further reactions
* dTDP-glucose => dTDP-4-oxo-6-deoxy-D-glucose. dTDP-glucose <=> dTDP-4-oxo-6-deoxy-D-glucose + H2O (R06513, EC 4.2.1.46). Catalysed by dTDP-glucose 4,6-dehydratase: tgds (122130268).
* D-Fructose 6-phosphate <=> D-Mannose 6-phosphate. D-Mannose 6-phosphate <=> D-Fructose 6-phosphate (R00772, EC 5.3.1.8). Catalysed by mannose-6-phosphate isomerase: mpi (122130613).
* N-Acetyl-alpha-D-galactosamine 1-phosphate => UDP-N-acetyl-D-galactosamine. UTP + N-Acetyl-alpha-D-galactosamine 1-phosphate <=> Diphosphate + UDP-N-acetyl-D-galactosamine (R10183, EC 2.7.7.83). Catalysed by UDP-N-acetylglucosamine/UDP-N-acetylgalactosamine diphosphorylase: uap1, uap1l1.
* D-Mannose 6-phosphate => 3-Deoxy-D-glycero-D-galacto-non-2-ulopyranosonate 9-phosphate. Phosphoenolpyruvate + D-Mannose 6-phosphate + H2O <=> 3-Deoxy-D-glycero-D-galacto-non-2-ulopyranosonate 9-phosphate + Orthophosphate (R11439, EC 2.5.1.132). Catalysed by sialic acid synthase: nansa.
* 3-Deoxy-D-glycero-D-galacto-non-2-ulopyranosonate => CMP-3-deoxy-D-glycero-D-galacto-non-2-ulopyranosonate. CTP + 3-Deoxy-D-glycero-D-galacto-non-2-ulopyranosonate <=> Diphosphate + CMP-3-deoxy-D-glycero-D-galacto-non-2-ulopyranosonate (R11441, EC 2.7.7.92). Catalysed by N-acylneuraminate/3-deoxy-D-glycero-D-galacto-nononate cytidylyltransferase: cmasa.
* N-Acetyl-D-glucosamine => N-Acetyl-D-glucosamine 6-phosphate. ATP + N-Acetyl-D-glucosamine <=> ADP + N-Acetyl-D-glucosamine 6-phosphate (R01201, EC 2.7.1.59). Catalysed by N-acetylglucosamine kinase: nagk (105894193).
* alpha-D-Galactose => alpha-D-Galactose 1-phosphate. ATP + alpha-D-Galactose <=> ADP + alpha-D-Galactose 1-phosphate (R01092, EC 2.7.1.6). Catalysed by galactokinase: galk1 (105888779).
* UDP-glucose <=> UDP-alpha-D-galactose (R00291, EC 5.1.3.2). Catalysed by UDP-glucose 4-epimerase: gale (105897035).
* alpha-D-Glucose 6-phosphate <=> D-Fructose 6-phosphate (R13199, EC 5.3.1.9). Catalysed by glucose-6-phosphate isomerase: gpib (105889113).
* D-Fructose => D-Fructose 6-phosphate. ATP + D-Fructose <=> ADP + D-Fructose 6-phosphate (R00760, EC 2.7.1.1). Catalysed by hexokinase: hk2, hk1, hkdc1, 105897396, 105898373.
* D-Glucosamine => D-Glucosamine 6-phosphate. ATP + D-Glucosamine <=> ADP + D-Glucosamine 6-phosphate (R01961, EC 2.7.1.1). Catalysed by hexokinase: hk2, hk1, hkdc1, 105897396, 105898373.
* N-Acetyl-D-galactosamine => N-Acetyl-alpha-D-galactosamine 1-phosphate. N-Acetyl-D-galactosamine + ATP <=> N-Acetyl-alpha-D-galactosamine 1-phosphate + ADP (R08967, EC 2.7.1.157). Catalysed by N-acetylgalactosamine kinase: galk2 (105892340).

Name of this pathway: Biosynthesis of nucleotide sugars - Clupea harengus (Atlantic herring)
KEGG pathway char01250
Class: Pathway map

Modules complete in this genome
* UDP-Glc biosynthesis, Glc => UDP-Glc (M00549)
* UDP-GlcNAc biosynthesis, eukaryotes, Fru-6P => UDP-GlcNAc (M00892)
* CMP-Neu5Ac/Neu5Gc biosynthesis, animals, UDP-GlcNAc => CMP-Neu5Ac => CMP-Neu5Gc (M00955)
* GDP-L-Fuc biosynthesis, GDP-Man => GDP-L-Fuc (M01016)
* UDP-GlcNAc biosynthesis, GlcNAc => UDP-GlcNAc (M01003)
* GDP-Man biosynthesis, Man => GDP-Man (M01015)
* GDP-L-Fuc biosynthesis, L-Fuc => GDP-L-Fuc (M01001)
* GDP-Man biosynthesis, Fru-6P => GDP-Man (M01000)
